# Nucleotide metabolism - Vibrio sabulosilitoris MAO6
KEGG pathway vsb01232
Organism: Vibrio sabulosilitoris MAO6
Derived from the reference map by orthology, which does not show that the pathway is active here.
Only part of this genome's gene assignments is listed here.
Class: Pathway map

Guanine ribonucleotide degradation, GMP => Urate (module M00959, partly present):
1. GMP => Guanosine. GMP + H2O <=> Guanosine + Orthophosphate (R01227, EC 3.1.3.5). Catalysed by 5'/3'-nucleotidase: surE (MAO6_08100).
2. Guanosine <=> Guanine. Guanosine + Orthophosphate <=> Guanine + alpha-D-Ribose 1-phosphate (R02147, EC 2.4.2.1). Catalysed by purine-nucleoside phosphorylase: deoD (MAO6_09440).
3. Guanine => Xanthine. Reaction R01676.
4. Xanthine => Urate. Reaction R02103 or R02107.

Further reactions:
* dTMP => dTDP. ATP + dTMP <=> ADP + dTDP (R02094, EC 2.7.4.9). Catalysed by dTMP kinase: tmk (MAO6_13210).
* IMP => Inosine. IMP + H2O <=> Inosine + Orthophosphate (R01126, EC 3.1.3.5). Catalysed by 5'/3'-nucleotidase: surE.
* AMP => Adenosine. AMP + H2O <=> Adenosine + Orthophosphate (R00183, EC 3.1.3.5). Catalysed by 5'/3'-nucleotidase: surE.
* Inosine <=> Hypoxanthine. Inosine + Orthophosphate <=> Hypoxanthine + alpha-D-Ribose 1-phosphate (R01863, EC 2.4.2.1). Catalysed by purine-nucleoside phosphorylase: deoD.
* Xanthosine 5'-phosphate => GMP. ATP + Xanthosine 5'-phosphate + Ammonia <=> AMP + Diphosphate + GMP (R01230, EC 6.3.5.2). Catalysed by GMP synthase (glutamine-hydrolysing): guaA (MAO6_28780).
* Xanthosine 5'-phosphate => GMP. ATP + Xanthosine 5'-phosphate + L-Glutamine + H2O <=> AMP + Diphosphate + GMP + L-Glutamate (R01231, EC 6.3.5.2). Catalysed by GMP synthase (glutamine-hydrolysing): guaA.
* Adenine <=> AMP. AMP + Diphosphate <=> Adenine + 5-Phospho-alpha-D-ribose 1-diphosphate (R00190, EC 2.4.2.7). Catalysed by adenine phosphoribosyltransferase: apt (MAO6_24900).
* Hypoxanthine => IMP. IMP + Diphosphate <=> Hypoxanthine + 5-Phospho-alpha-D-ribose 1-diphosphate (R01132, EC 2.4.2.8). Catalysed by hypoxanthine phosphoribosyltransferase: hpt (MAO6_08610).
* dGMP => Deoxyguanosine. dGMP + H2O <=> Deoxyguanosine + Orthophosphate (R01968, EC 3.1.3.5, 3.1.3.89). Catalysed by 5'/3'-nucleotidase: surE; 5'-deoxynucleotidase: yfbR (MAO6_13280).
* Deoxyguanosine <=> Guanine. Deoxyguanosine + Orthophosphate <=> Guanine + 2-Deoxy-D-ribose 1-phosphate (R01969, EC 2.4.2.1). Catalysed by purine-nucleoside phosphorylase: deoD.
* Guanine => GMP. GMP + Diphosphate <=> Guanine + 5-Phospho-alpha-D-ribose 1-diphosphate (R01229, EC 2.4.2.8). Catalysed by hypoxanthine phosphoribosyltransferase: hpt.
* UMP => Uridine. UMP + H2O <=> Uridine + Orthophosphate (R00963, EC 3.1.3.5). Catalysed by 5'/3'-nucleotidase: surE.
* Uridine => UMP. ATP + Uridine <=> ADP + UMP (R00964, EC 2.7.1.48). Catalysed by uridine kinase: udk (MAO6_26400).
* Uridine => UMP. GTP + Uridine <=> GDP + UMP (R00968, EC 2.7.1.48). Catalysed by uridine kinase: udk.
* Uridine <=> Uracil. Uridine + Orthophosphate <=> Uracil + alpha-D-Ribose 1-phosphate (R01876, EC 2.4.2.3). Catalysed by uridine phosphorylase: udp (MAO6_26440).
* CMP => Cytidine. CMP + H2O <=> Cytidine + Orthophosphate (R00511, EC 3.1.3.5). Catalysed by 5'/3'-nucleotidase: surE.
* Cytidine => CMP. ATP + Cytidine <=> ADP + CMP (R00513, EC 2.7.1.48). Catalysed by uridine kinase: udk.
* Cytidine => CMP. GTP + Cytidine <=> GDP + CMP (R00517, EC 2.7.1.48). Catalysed by uridine kinase: udk.
* dUMP => dUDP. ATP + dUMP <=> ADP + dUDP (R02098, EC 2.7.4.9). Catalysed by dTMP kinase: tmk.
* dUMP => Deoxyuridine. dUMP + H2O <=> Deoxyuridine + Orthophosphate (R02102, EC 3.1.3.5, 3.1.3.89). Catalysed by 5'/3'-nucleotidase: surE; 5'-deoxynucleotidase: yfbR.
* dCMP => Deoxycytidine. dCMP + H2O <=> Deoxycytidine + Orthophosphate (R01664, EC 3.1.3.5, 3.1.3.89). Catalysed by 5'/3'-nucleotidase: surE; 5'-deoxynucleotidase: yfbR.
* dTMP => Thymidine. dTMP + H2O <=> Thymidine + Orthophosphate (R01569, EC 3.1.3.5, 3.1.3.89). Catalysed by 5'/3'-nucleotidase: surE; 5'-deoxynucleotidase: yfbR.
* Thymidine <=> Thymine. Thymidine + Orthophosphate <=> Thymine + 2-Deoxy-D-ribose 1-phosphate (R01570, EC 2.4.2.4). Catalysed by thymidine phosphorylase: deoA (MAO6_09420).
* dTTP => dTMP. dTTP + H2O <=> dTMP + Diphosphate (R11323, EC 3.6.1.9). Catalysed by nucleoside triphosphate diphosphatase: mazG (MAO6_29980).
* Adenosine <=> Adenine. Adenosine + Orthophosphate <=> Adenine + alpha-D-Ribose 1-phosphate (R01561, EC 2.4.2.1). Catalysed by purine-nucleoside phosphorylase: deoD.
* Xanthine => Xanthosine 5'-phosphate. Xanthosine 5'-phosphate + Diphosphate <=> Xanthine + 5-Phospho-alpha-D-ribose 1-diphosphate (R02142, EC 2.4.2.8). Catalysed by hypoxanthine phosphoribosyltransferase: hpt.
* Xanthosine 5'-phosphate => Xanthosine. Xanthosine 5'-phosphate + H2O <=> Xanthosine + Orthophosphate (R02719, EC 3.1.3.5). Catalysed by 5'/3'-nucleotidase: surE.
* Xanthosine <=> Xanthine. Xanthosine + Orthophosphate <=> Xanthine + alpha-D-Ribose 1-phosphate (R02297, EC 2.4.2.1). Catalysed by purine-nucleoside phosphorylase: deoD.
* ATP => AMP. ATP + H2O <=> AMP + Diphosphate (R00087, EC 3.6.1.9). Catalysed by nucleoside triphosphate diphosphatase: mazG.
* GTP => GMP. GTP + H2O <=> GMP + Diphosphate (R00426, EC 3.6.1.9). Catalysed by nucleoside triphosphate diphosphatase: mazG.
* UTP => UMP. UTP + H2O <=> UMP + Diphosphate (R00662, EC 3.6.1.9). Catalysed by nucleoside triphosphate diphosphatase: mazG.
* CTP => CMP. CTP + H2O <=> CMP + Diphosphate (R00515, EC 3.6.1.9). Catalysed by nucleoside triphosphate diphosphatase: mazG.
* 2'-Deoxyinosine 5'-phosphate => Deoxyinosine. 2'-Deoxyinosine 5'-phosphate + H2O <=> Deoxyinosine + Orthophosphate (R12958, EC 3.1.3.5, 3.1.3.89). Catalysed by 5'/3'-nucleotidase: surE; 5'-deoxynucleotidase: yfbR.
* Deoxyinosine <=> Hypoxanthine. Deoxyinosine + Orthophosphate <=> Hypoxanthine + 2-Deoxy-D-ribose 1-phosphate (R02748, EC 2.4.2.1). Catalysed by purine-nucleoside phosphorylase: deoD.
* dAMP => Deoxyadenosine. dAMP + H2O <=> Deoxyadenosine + Orthophosphate (R02088, EC 3.1.3.5, 3.1.3.89). Catalysed by 5'/3'-nucleotidase: surE; 5'-deoxynucleotidase: yfbR.
* Deoxyadenosine <=> Adenine. Deoxyadenosine + Orthophosphate <=> Adenine + 2-Deoxy-D-ribose 1-phosphate (R02557, EC 2.4.2.1). Catalysed by purine-nucleoside phosphorylase: deoD.
